One subsystem of Path2Models BMID000000141867, a genome-scale metabolic model of Bacillus amyloliquefaciens (strain ATCC 23350 / DSM 7 / BCRC 11601 / NBRC 15535 / NRRL B-14393): 15 reactions and 14 genes.
The model assigns no subsystems; reactions are grouped by the KEGG pathway of their KEGG reaction, so a group may be only a fragment of its pathway. Arrows are two-way because the pipeline did not curate directions.

reaction | equation | compartment | EC | gene rule | PMID
ATP:thiamine-diphosphate phosphotransferase | Thiamin triphosphate + ADP <=> ATP + Thiamine diphosphate | intracellular | 2.7.4.15, 2.7.6.2 | BAMF_1652 | -
ATP:thiamin-phosphate phosphotransferase | ATP + thiamine(1+) monophosphate(2-) <=> ADP + Thiamine diphosphate | intracellular | 2.7.4.16 | BAMF_0527 | -
ATP:thiamine diphosphotransferase | H(+) + AMP + Thiamine diphosphate <=> ATP + Thiamine | intracellular | 2.7.6.2 | BAMF_1652 | -
Thiamin hydrolase | H2O + Thiamine <=> H(+) + 4-amino-5-hydroxymethyl-2-methylpyrimidine + 5-(2-hydroxyethyl)-4-methylthiazole | intracellular | 3.5.99.2 | BAMF_1239 | -
R03472 | 4-amino-5-hydroxymethyl-2-methylpyrimidine <=> 5-amino-1-(5-phosphonato-D-ribosyl)imidazol-3-ium | intracellular | - | BAMF_0969 | -
ATP:4-amino-5-hydroxymethyl-2-methylpyrimidine 5-phosphotransferase | H(+) + ADP + 4-amino-2-methyl-5-phosphonatomethylpyrimidine(2-) <=> ATP + 4-amino-5-hydroxymethyl-2-methylpyrimidine | intracellular | 2.7.1.49 | BAMF_1245 | -
ATP:4-methyl-5-(2-hydroxyethyl)-thiazole 2-phosphotransferase | H(+) + ADP + 4-methyl-5-(2-phosphonatooxyethyl)thiazole(2-) <=> ATP + 5-(2-hydroxyethyl)-4-methylthiazole | intracellular | 2.7.1.50 | BAMF_3667 | -
Thiamin diphosphate phosphohydrolase | H2O + Thiamine diphosphate <=> H(+) + thiamine(1+) monophosphate(2-) + phosphate | intracellular | 3.6.1.15 | BAMF_0527 | -
2-methyl-4-amino-5-hydroxymethylpyrimidine-diphosphate:4-methyl-5-(2-phosphoethyl)-thiazole 2-methyl-4-aminopyridine-5-methenyltransferase | H(+) + 2-Methyl-4-amino-5-hydroxymethylpyrimidine diphosphate + 4-methyl-5-(2-phosphonatooxyethyl)thiazole(2-) <=> diphosphate(3-) + thiamine(1+) monophosphate(2-) | intracellular | 2.5.1.3 | BAMF_3666 | -
Thiamin-triphosphate phosphohydrolase | Thiamin triphosphate + H2O <=> H(+) + Thiamine diphosphate + phosphate | intracellular | 3.6.1.28 | BAMF_1652 | -
glycine oxidase | 2-iminoacetate <=> glycine | intracellular | 1.4.3.19 | BAMF_1241 | -
L-cysteine:[ThiI] sulfurtransferase | L-cysteine zwitterion + [Enzyme]-cysteine <=> L-alanine zwitterion + [Enzyme]-S-sulfanylcysteine | intracellular | 2.8.1.7 | BAMF_2561 or BAMF_2594 or BAMF_2751 or BAMF_3108 | -
R07461 | [Enzyme]-S-sulfanylcysteine + C15813 <=> C15814 | intracellular | - | BAMF_2750 | -
ATP:4-amino-2-methyl-5-phosphomethylpyrimidine phosphotransferase | 2-Methyl-4-amino-5-hydroxymethylpyrimidine diphosphate + ADP <=> ATP + 4-amino-2-methyl-5-phosphonatomethylpyrimidine(2-) | intracellular | 2.7.4.7 | BAMF_1245 | -
1-Deoxy-D-xylulose-5-phosphate pyruvate-lyase (carboxylating) | H(+) + pyruvate + D-glyceraldehyde 3-phosphate <=> CO(2) + 1-deoxy-D-xylulose 5-phosphate(2-) | intracellular | 2.2.1.7 | BAMF_2331 | -

Subsystem: Thiamine metabolism